A KEGG organism pathway
Organism: Kitasatospora sp. CMC57 (Prokaryotes > Bacteria > Actinomycetota > Kitasatospora)
Genes are placed on KEGG's reference pathway by orthology. The organism may not use every step.
Only part of this genome's gene assignments is listed here.

Interactions and regulation (reference wiring, genes placed by orthology):
* Key: -> activation, -| inhibition, => induced expression, =| repressed expression, --- binding, -+- dissociation, ..> indirect effect, -/- lost interaction, ... state change.
* blaPEN-bpc -| beta-Lactam antibiotics
* beta-Lactam antibiotics -| mrdA; ftsI
* beta-Lactam antibiotics -> KCMC57_up12880 [oppA] (indirect effect)

Genes:
* ftsI (KCMC57_up48880): cell division protein FtsI (penicillin-binding protein 3) [K03587; EC 3.4.16.4]
* mrdA (KCMC57_up44230): penicillin-binding protein 2 [K05515; EC 3.4.16.4]
* KCMC57_up12880: ABC transporter substrate-binding protein [K15580]
* blaPEN-bpc (KCMC57_up05290): beta-lactamase class A [K17836; EC 3.5.2.6]

This pathway is beta-Lactam resistance - Kitasatospora sp. CMC57.
KEGG pathway kic01501
Class: Human Diseases > Drug resistance: antimicrobial
